One subsystem of Path2Models BMID000000140385, a genome-scale metabolic model of Anaeromyxobacter dehalogenans (strain 2CP-1 / ATCC BAA-258): 11 reactions and 15 genes.
The model assigns no subsystems; reactions are grouped by the KEGG pathway of their KEGG reaction, so a group may be only a fragment of its pathway. Arrows are two-way because the pipeline did not curate directions.

reaction | equation | compartment | EC | gene rule | PMID
ATP:FMN adenylyltransferase | H(+) + ATP + flavin mononucleotide <=> diphosphate(3-) + FAD | intracellular | 2.7.7.2 | A2cp1_0655 or MetaCyc_GH35_660_MONOMER | -
GTP 7,8-8,9-dihydrolase (diphosphate-forming) | 3 H2O + GTP <=> 2 H(+) + diphosphate(3-) + formate + 2,5-diamino-4-hydroxy-6-(5-phosphonatoribosylamino)pyrimidine(3-) | intracellular | 3.5.4.25 | A2cp1_0537 or A2cp1_2283 or A2cp1_2924 or MetaCyc_GH35_539_MONOMER or MetaCyc_GH35_2306_MONOMER or MetaCyc_GH35_2963_MONOMER | -
2,5-Diamino-6-hydroxy-4-(5-phosphoribosylamino)-pyrimidine 2-aminohydrolase | H(+) + H2O + 2,5-diamino-4-hydroxy-6-(5-phosphonatoribosylamino)pyrimidine(3-) <=> NH4(+) + 5-amino-6-(5-phospho-D-ribosylamino)uracil | intracellular | 3.5.4.26 | A2cp1_2926 or MetaCyc_GH35_2965_MONOMER | -
5-amino-6-(5-phosphoribitylamino)uracil:NADP+ 1'-oxidoreductase | H(+) + 5-amino-6-(5-phospho-D-ribosylamino)uracil + NADPH <=> 5-amino-6-(5-phospho-D-ribitylamino)uracil + NADP(+) | intracellular | 1.1.1.193 | A2cp1_2926 or MetaCyc_GH35_2965_MONOMER | -
R07280 | 5-amino-6-(D-ribitylamino)uracil + phosphate <=> 5-amino-6-(5-phospho-D-ribitylamino)uracil + H2O | intracellular | 3.1.3.- | - | -
D-ribulose 5-phosphate formate-lyase (L-3,4-dihydroxybutan-2-one 4-phosphate-forming) | H(+) + 1-deoxy-L-glycero-tetrulose 4-phosphate + formate <=> D-ribulose 5-phosphate(2-) | intracellular | 4.1.99.12 | A2cp1_2924 or MetaCyc_GH35_2963_MONOMER | -
ATP:riboflavin 5'-phosphotransferase | H(+) + flavin mononucleotide + ADP <=> riboflavin + ATP | intracellular | 2.7.1.26 | A2cp1_0655 or MetaCyc_GH35_660_MONOMER | -
6,7-Dimethyl-8-(1-D-ribityl)lumazine:6,7-dimethyl-8-(1-D-ribityl)lumazine 2,3-butanediyltransferase | H(+) + riboflavin + 5-amino-6-(D-ribitylamino)uracil <=> H(+) + 2 6,7-dimethyl-8-(1-D-ribityl)lumazine | intracellular | 2.5.1.9 | A2cp1_2925 or MetaCyc_GH35_2964_MONOMER or MetaCyc_GH35_2962_MONOMER | -
5-amino-6-(D-ribitylamino)uracil butanedionetransferase | H(+) + 6,7-dimethyl-8-(1-D-ribityl)lumazine + 2 H2O + phosphate <=> H(+) + 1-deoxy-L-glycero-tetrulose 4-phosphate + 5-amino-6-(D-ribitylamino)uracil | intracellular | 2.5.1.78, 2.5.1.9 | A2cp1_2923 or MetaCyc_GH35_2962_MONOMER | -
CTP:riboflavin 5'-phosphotransferase | H(+) + CDP + flavin mononucleotide <=> riboflavin + CTP(3-) | intracellular | 2.7.1.161 | A2cp1_0655 | -
FMNH2:NAD+ oxidoreductase | 2 H(+) + NADH(2-) + flavin mononucleotide <=> FMNH2 + NAD(+) | intracellular | 1.5.1.-, 1.5.1.29, 1.5.1.39, 1.5.1.41, 1.5.1.42 | MetaCyc_GH35_3913_MONOMER | -

Genes: A2cp1_2924, MetaCyc_GH35_2963_MONOMER, A2cp1_0655, MetaCyc_GH35_660_MONOMER, A2cp1_0537, A2cp1_2283, MetaCyc_GH35_539_MONOMER, MetaCyc_GH35_2306_MONOMER, A2cp1_2926, MetaCyc_GH35_2965_MONOMER, A2cp1_2923, MetaCyc_GH35_2962_MONOMER, A2cp1_2925, MetaCyc_GH35_2964_MONOMER, MetaCyc_GH35_3913_MONOMER

Subsystem: Riboflavin metabolism